# Pentose phosphate pathway - Pseudomonas sp. VLB120
KEGG pathway psv00030
Organism: Pseudomonas sp. VLB120 (Prokaryotes > Bacteria > other Gammaproteobacteria > Pseudomonas)
The steps and any description are KEGG's general ones. This genome's genes are matched to them by orthology.
Only part of this genome's gene assignments is listed here.
Class: Metabolism > Carbohydrate metabolism

The pentose phosphate pathway is a process of glucose turnover that produces NADPH as reducing equivalents and pentoses as essential parts of nucleotides. There are two different phases in the pathway. One is irreversible oxidative phase in which glucose-6P is converted to ribulose-5P by oxidative decarboxylation, and NADPH is generated. The other is reversible non-oxidative phase in which phosphorylated sugars are interconverted to generate xylulose-5P, ribulose-5P, and ribose-5P. Phosphoribosyl pyrophosphate (PRPP) formed from ribose-5P is an activated compound used in the biosynthesis of histidine and purine/pyrimidine nucleotides. This pathway map also shows the Entner-Doudoroff pathway where 6-P-gluconate is dehydrated and then cleaved into pyruvate and glyceraldehyde-3P.

Pentose phosphate pathway (Pentose phosphate cycle) (module M00004, complete in this genome)
1. beta-D-Glucose 6-phosphate => D-Glucono-1,5-lactone 6-phosphate. beta-D-Glucose 6-phosphate + NADP+ <=> D-Glucono-1,5-lactone 6-phosphate + NADPH + H+ (R02736, EC 1.1.1.363, 1.1.1.49). Catalysed by glucose-6-phosphate 1-dehydrogenase: PVLB_10000, PVLB_20060, PVLB_25345. Alternatively: beta-D-Glucose 6-phosphate + NAD+ <=> D-Glucono-1,5-lactone 6-phosphate + NADH + H+ (R10907, EC 1.1.1.363). Catalysed by glucose-6-phosphate 1-dehydrogenase: PVLB_10000, PVLB_20060, PVLB_25345.
2. D-Glucono-1,5-lactone 6-phosphate => 6-Phospho-D-gluconate. D-Glucono-1,5-lactone 6-phosphate + H2O <=> 6-Phospho-D-gluconate (R02035, EC 3.1.1.31). Catalysed by 6-phosphogluconolactonase: PVLB_20055; 6-phosphogluconolactonase: PVLB_07540.
3. 6-Phospho-D-gluconate => D-Ribulose 5-phosphate. 6-Phospho-D-gluconate + NADP+ <=> D-Ribulose 5-phosphate + CO2 + NADPH + H+ (R01528, EC 1.1.1.44). Catalysed by 6-phosphogluconate dehydrogenase: PVLB_09995. Alternatively: 6-Phospho-D-gluconate + NAD+ <=> D-Ribulose 5-phosphate + CO2 + NADH + H+ (R10221, EC 1.1.1.343). Catalysed by 6-phosphogluconate dehydrogenase: PVLB_09995.
4. D-Ribulose 5-phosphate <=> D-Xylulose 5-phosphate (R01529, EC 5.1.3.1). Catalysed by ribulose-phosphate 3-epimerase: PVLB_23130.
5. From the product of step 3: D-Ribulose 5-phosphate <=> D-Ribose 5-phosphate. D-Ribose 5-phosphate <=> D-Ribulose 5-phosphate (R01056, EC 5.3.1.6). Catalysed by ribose 5-phosphate isomerase A: PVLB_01315.
6. D-Ribose 5-phosphate + D-Xylulose 5-phosphate <=> Sedoheptulose 7-phosphate + D-Glyceraldehyde 3-phosphate. Sedoheptulose 7-phosphate + D-Glyceraldehyde 3-phosphate <=> D-Ribose 5-phosphate + D-Xylulose 5-phosphate (R01641, EC 2.2.1.1). Catalysed by transketolase: PVLB_02355.
7. Sedoheptulose 7-phosphate + D-Glyceraldehyde 3-phosphate <=> D-Erythrose 4-phosphate + D-Fructose 6-phosphate (R08575, EC 2.2.1.2). Catalysed by transaldolase: PVLB_08050.
8. D-Erythrose 4-phosphate + D-Xylulose 5-phosphate <=> D-Fructose 6-phosphate + D-Glyceraldehyde 3-phosphate. D-Fructose 6-phosphate + D-Glyceraldehyde 3-phosphate <=> D-Erythrose 4-phosphate + D-Xylulose 5-phosphate (R01067, EC 2.2.1.1). Catalysed by transketolase: PVLB_02355.
9. D-Fructose 6-phosphate <=> alpha-D-Glucose 6-phosphate. alpha-D-Glucose 6-phosphate <=> D-Fructose 6-phosphate (R13199, EC 5.3.1.9). Catalysed by glucose-6-phosphate isomerase: pgi (PVLB_03580).
10. alpha-D-Glucose 6-phosphate <=> beta-D-Glucose 6-phosphate (R02739, EC 5.3.1.9). Catalysed by glucose-6-phosphate isomerase: pgi.

Entner-Doudoroff pathway, glucose-6P => glyceraldehyde-3P + pyruvate (module M00008, complete in this genome)
1. beta-D-Glucose 6-phosphate => D-Glucono-1,5-lactone 6-phosphate. Reaction R02736 (PVLB_10000, PVLB_20060, PVLB_25345), as in step 1 of module M00004.
2. D-Glucono-1,5-lactone 6-phosphate => 6-Phospho-D-gluconate. Reaction R02035 (PVLB_20055, PVLB_07540), as in step 2 of module M00004.
3. 6-Phospho-D-gluconate => 2-Dehydro-3-deoxy-6-phospho-D-gluconate. 6-Phospho-D-gluconate <=> 2-Dehydro-3-deoxy-6-phospho-D-gluconate + H2O (R02036, EC 4.2.1.12). Catalysed by phosphogluconate dehydratase: PVLB_20115.
4. 2-Dehydro-3-deoxy-6-phospho-D-gluconate <=> D-Glyceraldehyde 3-phosphate + Pyruvate (R05605, EC 4.1.2.14). Catalysed by 2-dehydro-3-deoxyphosphogluconate aldolase / (4S)-4-hydroxy-2-oxoglutarate aldolase: PVLB_20050.

Further reactions
D-Fructose 1,6-bisphosphate <=> D-Glyceraldehyde 3-phosphate. D-Fructose 1,6-bisphosphate <=> Glycerone phosphate + D-Glyceraldehyde 3-phosphate (R01068, EC 4.1.2.13). Catalysed by fructose-bisphosphate aldolase, class II: PVLB_02380.
D-Ribose 5-phosphate <=> 5-Phospho-alpha-D-ribose 1-diphosphate. ATP + D-Ribose 5-phosphate <=> AMP + 5-Phospho-alpha-D-ribose 1-diphosphate (R01049, EC 2.7.6.1). Catalysed by ribose-phosphate pyrophosphokinase: PVLB_14340, PVLB_21440.
D-Xylulose 5-phosphate => D-Glyceraldehyde 3-phosphate. D-Xylulose 5-phosphate + Orthophosphate <=> Acetyl phosphate + D-Glyceraldehyde 3-phosphate + H2O (R01621, EC 4.1.2.9). Catalysed by xylulose-5-phosphate/fructose-6-phosphate phosphoketolase: PVLB_14380.
D-Glyceraldehyde 3-phosphate => 3-Phospho-D-glycerate. D-Glyceraldehyde 3-phosphate + NADP+ + H2O <=> 3-Phospho-D-glycerate + NADPH + H+ (R01058, EC 1.2.1.9). Catalysed by glyceraldehyde-3-phosphate dehydrogenase (NADP+): PVLB_12010.
D-Fructose 1,6-bisphosphate => D-Fructose 6-phosphate. D-Fructose 1,6-bisphosphate + H2O <=> D-Fructose 6-phosphate + Orthophosphate (R00762, EC 3.1.3.11). Catalysed by fructose-1,6-bisphosphatase I: PVLB_01960.
alpha-D-Glucose 6-phosphate <=> beta-D-Fructose 6-phosphate (R02740, EC 5.3.1.9). Catalysed by glucose-6-phosphate isomerase: pgi.
D-Gluconic acid => 6-Phospho-D-gluconate. ATP + D-Gluconic acid <=> ADP + 6-Phospho-D-gluconate (R01737, EC 2.7.1.12). Catalysed by gluconokinase: PVLB_13660.
D-Gluconic acid <=> 2-Keto-D-gluconic acid. D-Gluconic acid + NADP+ <=> 2-Keto-D-gluconic acid + NADPH + H+ (R01739, EC 1.1.1.215). Catalysed by glyoxylate/hydroxypyruvate/2-ketogluconate reductase: PVLB_04110.
D-Gluconic acid => 2-Keto-D-gluconic acid. D-Gluconic acid + FAD <=> 2-Keto-D-gluconic acid + FADH2 (R01741, EC 1.1.99.3). Catalysed by gluconate 2-dehydrogenase (acceptor) , cytochrome c subunit: PVLB_11315.
D-Glycerate => 2-Phospho-D-glycerate. D-Glycerate + ATP <=> 2-Phospho-D-glycerate + ADP (R08572, EC 2.7.1.165). Catalysed by glycerate 2-kinase: PVLB_16840.
D-Ribose <=> D-Ribose 5-phosphate. ATP + D-Ribose <=> ADP + D-Ribose 5-phosphate (R01051, EC 2.7.1.15). Catalysed by ribokinase: PVLB_15735.
alpha-D-Ribose 1-phosphate <=> D-Ribose 5-phosphate (R01057, EC 5.4.2.2). Catalysed by phosphoglucomutase: PVLB_13870; phosphomannomutase / phosphoglucomutase: PVLB_25045.
2-Amino-2-deoxy-D-gluconate => 2-Dehydro-3-deoxy-D-gluconate. 2-Amino-2-deoxy-D-gluconate <=> 2-Dehydro-3-deoxy-D-gluconate + Ammonia (R01544, EC 4.3.1.9). Catalysed by glucosaminate ammonia-lyase: PVLB_21190.
Deoxyribose <=> 2-Deoxy-D-ribose 5-phosphate. 2-Deoxy-D-ribose 5-phosphate + ADP <=> Deoxyribose + ATP (R02750, EC 2.7.1.15). Catalysed by ribokinase: PVLB_15735.
D-Glucose => D-Glucono-1,5-lactone. D-Glucose + Ubiquinone <=> D-Glucono-1,5-lactone + Ubiquinol (R06620, EC 1.1.5.2). Catalysed by quinoprotein glucose dehydrogenase: PVLB_05240.
D-Ribose 1,5-bisphosphate => 5-Phospho-alpha-D-ribose 1-diphosphate. D-Ribose 1,5-bisphosphate + ATP <=> 5-Phospho-alpha-D-ribose 1-diphosphate + ADP (R06836, EC 2.7.4.23). Catalysed by ribose 1,5-bisphosphokinase: PVLB_17485.

Modules complete in this genome
Pentose phosphate pathway (Pentose phosphate cycle) (M00004)
PRPP biosynthesis, ribose-5P => PRPP (M00005)
Pentose phosphate pathway, oxidative phase, glucose-6P => ribulose-5P (M00006)
Pentose phosphate pathway, non-oxidative phase, fructose-6P => ribose-5P (M00007)
Entner-Doudoroff pathway, glucose-6P => glyceraldehyde-3P + pyruvate (M00008)
